AGORA2 Enterococcus faecalis 7330082 2: Thiamine metabolism
Organism: Enterococcus faecalis 7330082 2
9 reactions and 10 genes.

1. tRNA uracil 4-sulfurtransferase (THII)
   Adenylyl-[ThiS protein] + S-sulfanylcysteine-[IscS protein] + NADPH <-> AMP + HS-[IscS protein] + NADP+ + Thiocarboxy-[ThiS protein]  (cytosol)
   Genes: 1151198.3.2165_15.peg

2. thiazole phosphate synthesis (THZPSN)
   ATP + L-cysteine + 1-deoxy-D-xylulose 5-phosphate + L-tyrosine -> 4-Hydroxy-benzyl alcohol + 4-Methyl-5-(2-phosphoethyl)-thiazole + L-alanine + AMP + CO2 + H2O + H+ + Diphosphate  (cytosol)
   Genes: unknown genes and (Q9Q_RS14045 or Q9Q_RS12615) and unknown genes

3. thiamine-phosphate diphosphorylase (TMPPP), EC 2.5.1.3
   2-Methyl-4-amino-5-hydroxymethylpyrimidine diphosphate + 4-Methyl-5-(2-phosphoethyl)-thiazole + H+ -> Diphosphate + Thiamin monophosphate  (cytosol)
   Genes: Q9Q_RS11635

4. Thiamine-phosphate diphosphorylase (TMPPP_1)
   2-Methyl-4-amino-5-hydroxymethylpyrimidine diphosphate + 4-Methyl-5-[2-(phosphonooxy)ethyl]-1,3-thiazole-2-carboxylate + 2 H+ <-> CO2 + Diphosphate + Thiamin monophosphate  (cytosol)
   Genes: 1151198.3.1606_5.peg

5. Thiamin Pyrophosphokinase (Ec 2.7.6.2) (TMDPK)
   ATP + Thiamin -> AMP + H+ + Thiamine diphosphate  (cytosol)
   Genes: Q9Q_RS15575

6. thiaminase (TMN), EC 3.5.99.2
   H2O + Thiamin -> 4-Amino-5-hydroxymethyl-2-methylpyrimidine + 4-Methyl-5-(2-hydroxyethyl)-thiazole + H+  (cytosol)
   Genes: Q9Q_RS11680

7. hydroxymethylpyrimidine kinase (ATP) (HMPK1), EC 2.7.1.49
   4-Amino-5-hydroxymethyl-2-methylpyrimidine + ATP -> 4-Amino-2-methyl-5-phosphomethylpyrimidine + ADP + H+  (cytosol)
   Genes: Q9Q_RS11640

8. phosphomethylpyrimidine kinase (PMPK), EC 2.7.4.7
   4-Amino-2-methyl-5-phosphomethylpyrimidine + ATP -> 2-Methyl-4-amino-5-hydroxymethylpyrimidine diphosphate + ADP  (cytosol)
   Genes: 1151198.3.1607_18.peg

9. hydroxyethylthiazole kinase (HETZK), EC 2.7.1.50
   4-Methyl-5-(2-hydroxyethyl)-thiazole + ATP -> 4-Methyl-5-(2-phosphoethyl)-thiazole + ADP + H+  (cytosol)
   Genes: Q9Q_RS11630

Genes: Q9Q_RS11630, Q9Q_RS11640, 1151198.3.1607_18.peg, 1151198.3.2165_15.peg, Q9Q_RS14045, Q9Q_RS12615, Q9Q_RS15575, Q9Q_RS11680, Q9Q_RS11635, 1151198.3.1606_5.peg